# Integrated stress response (ISR) signaling pathway - Bacillus velezensis UCMB5113
KEGG pathway bamn04156
Organism: Bacillus velezensis UCMB5113 (Prokaryotes > Bacteria > Bacilli > Bacillus)
Derived from the reference map by orthology, which does not show that the pathway is active here.
Class: Cellular Processes > Cell growth and death

[Genes]
- htpG (BASU_3591): class III heat-shock protein (molecular chaperone) [K04079]
- BASU_tRNA19: tRNA-Met [K14230]
- BASU_tRNA2: tRNA-Met [K14230]
- BASU_tRNA37: tRNA-Met [K14230]
- BASU_tRNA43: tRNA-Met [K14230]
- BASU_tRNA75: tRNA-Met [K14230]
- BASU_tRNA76: tRNA-Met [K14230]
- BASU_tRNA78: tRNA-Met [K14230]
- dnaK (BASU_2300): molecular chaperone [K04043]
- groEL (BASU_0594): chaperonin large subunit [K04077; EC 5.6.1.7]
- ykqA (BASU_1386): conserved hypothetical protein [K07232; EC 4.3.2.7]
